One subsystem of pairedModel_B2R09_Kbase.sbml_I3M17_Kbase (ashi198/FBA_analysis), a genome-scale metabolic model of an organism or community that the file does not name: 126 reactions.
The model file names no subsystems; reactions are grouped by the subsystem or pathway that their identifiers have in BiGG, VMH, KEGG or MetaCyc, so a group may be only a fragment of its pathway.

Boundary reactions, compartment u, both ways: H2O; O2; Phosphate; CO2; PPi; NH3; S-Adenosyl-L-methionine; L-Glutamate; D-Glucose; Heme; Mn2+; Glycine; Zn2+; L-Alanine; Succinate; L-Lysine; L-Aspartate; Sulfate; L-Arginine; L-Glutamine; L-Serine; Cu2+; L-Methionine; Ca2+; Ornithine; L-Tryptophan; L-Phenylalanine; H+; L-Tyrosine; Nitrite; Glycerol-3-phosphate; L-Cysteine; Choline; Cl-; Glycerol; BIOT; Fumarate; L-Leucine; Methanol; D-Alanine; Putrescine; L-Histidine; L-Proline; L-Asparagine; Citrate; Co2+; Xylose; L-Valine; L-Lactate; L-Threonine; Glucuronate; Calomide; Maltose; Adenosine; Thymidine; K+; Nitrate; Taurine; Pyridoxal; Niacin; Riboflavin; GLCN; Ni2+; Inosine; Uridine; Mg; Spermidine; Deoxyguanosine; D-Galacturonate; Thiamin; L-Isoleucine; Nicotinamide ribonucleotide; TTP; Cytidine; D-Malate; Folate; Deoxyuridine; Deoxyadenosine; Hg2+; BET; Cbl; PAN; Deoxycytidine; Ala-Ala; L-Fucose; Na+; Cd2+; Cys-Gly; Amylotriose; Maltohexaose; ddca; Deoxyinosine; Vitamin B12; Enterobactin; Fe-enterochlin; Myristic acid; Pb; Phosphonate; crotonobetaine; Butyro-betaine; Fe2+; fe3; Gly-Gln; gly-asn-L; ala-L-Thr-L; Ala-Leu; Ala-His; L-alanylglycine; ala-L-glu-L; Ala-Gln; gly-pro-L; gly-asp-L; met-L-ala-L; Gly-Met; gly-glu-L; ala-L-asp-L; ARSENOBETAINE; octadecenoate; 1,2-Diacyl-sn-glycerol dioctadecanoyl; Ubiquinone-8; Ubiquinol-8; tungstate; Gly-Cys; Gly-Leu; Gly-Phe; Gly-Tyr.

Subsystem: Exchange